Pentose phosphate pathway in an organism or community that the file does not name
Subsystem of SRR9220611.asm1 (Gibbons-Lab/2021_microbiome_course_data), a genome-scale metabolic model of an organism or community that the file does not name. It holds 15 reactions and 26 genes.
The model file names no subsystems; reactions are grouped by the subsystem or pathway that their identifiers have in BiGG, VMH, KEGG or MetaCyc, so a group may be only a fragment of its pathway.

- D-Glucose 6-phosphate + NADP+ ⇌ 6-phospho-D-glucono-1,5-lactone + H+ + NADPH in the cytosol. Glucose 6-phosphate dehydrogenase (EC 1.1.1.363, 1.1.1.49), encoded by k141_29_117.
- 6-phospho-D-glucono-1,5-lactone + H2O → 6-Phospho-D-gluconate + H+ in the cytosol. 6-phosphogluconolactonase (EC 3.1.1.31), encoded by k141_18_18 or k141_29_117 or k141_73_65.
- 6-Phospho-D-gluconate → 2-Dehydro-3-deoxy-D-gluconate 6-phosphate + H2O in the cytosol. 6-phosphogluconate dehydratase (EC 4.2.1.12), encoded by k141_19_26 or k141_29_118 or k141_29_319.
- 2-Dehydro-3-deoxy-D-gluconate 6-phosphate → Glyceraldehyde 3-phosphate + Pyruvate in the cytosol. 2-dehydro-3-deoxy-phosphogluconate aldolase (EC 4.1.2.14, 4.1.2.55), encoded by k141_29_119 or k141_62_63.
- Glyceraldehyde 3-phosphate + Sedoheptulose 7-phosphate ⇌ D-Erythrose 4-phosphate + D-Fructose 6-phosphate in the cytosol. Transaldolase (EC 2.2.1.2), encoded by k141_57_81 or k141_79_185 or k141_94_12.
- Sedoheptulose 1,7-bisphosphate ⇌ Dihydroxyacetone phosphate + D-Erythrose 4-phosphate in the cytosol. Sedoheptulose 1,7-bisphosphate D-glyceraldehyde-3-phosphate-lyase (EC 4.1.2.13), encoded by k141_0_126 or k141_22_47 or k141_59_158 or k141_71_228.
- D-Erythrose 4-phosphate + D-Xylulose 5-phosphate ⇌ D-Fructose 6-phosphate + Glyceraldehyde 3-phosphate in the cytosol. Transketolase (EC 2.2.1.1), encoded by k141_71_213 or k141_94_13.
- Alpha-D-Ribose 5-phosphate + D-Xylulose 5-phosphate ⇌ Glyceraldehyde 3-phosphate + Sedoheptulose 7-phosphate in the cytosol. Transketolase (EC 2.2.1.1), encoded by k141_71_213 or k141_94_13.
- ATP + Sedoheptulose 7-phosphate → ADP + H+ + Sedoheptulose 1,7-bisphosphate in the cytosol. Phosphofructokinase (s7p) (EC 2.7.1.11), encoded by k141_57_47.
- H2O + Sedoheptulose 1,7-bisphosphate → Phosphate + Sedoheptulose 7-phosphate in the cytosol. Sedoheptulose-bisphosphatase (EC 3.1.3.11, 3.1.3.37), encoded by k141_57_56.
- 6-Phospho-D-gluconate + NADP+ → CO2 + NADPH + D-Ribulose 5-phosphate in the cytosol. Phosphogluconate dehydrogenase (EC 1.1.1.351, 1.1.1.44), encoded by k141_59_215 or k141_71_7.
- D-Ribulose 5-phosphate ⇌ D-Xylulose 5-phosphate in the cytosol. Ribulose 5-phosphate 3-epimerase (EC 5.1.3.1), encoded by k141_22_153 or k141_52_78.
- Alpha-D-Ribose 5-phosphate ⇌ D-Ribulose 5-phosphate in the cytosol. Ribose-5-phosphate isomerase (EC 5.3.1.6), encoded by k141_52_73 or k141_71_243.
- D-Glucose 6-phosphate ⇌ Beta D glucose 6 phosphate in the cytosol. Glucose 6 phosphate isomerase (EC 5.1.3.15, 5.3.1.9), encoded by k141_52_139.
- Beta D glucose 6 phosphate + NADP+ → 6-phospho-D-glucono-1,5-lactone + H+ + NADPH in the cytosol. Beta-D-Glucose-6-phosphate NADP+ 1-oxoreductase (EC 1.1.1.363, 1.1.1.49), encoded by k141_29_117.

Genes: k141_29_119, k141_62_63, k141_19_26, k141_29_118, k141_29_319, k141_0_126, k141_22_47, k141_59_158, k141_71_228, k141_29_117, k141_52_139, k141_59_215, k141_71_7, k141_57_47, k141_18_18, k141_73_65, k141_22_153, k141_52_78, k141_52_73, k141_71_243, k141_57_56, k141_57_81, k141_79_185, k141_94_12, k141_71_213, k141_94_13